Purine and Pyrimidine Biosynthesis in an organism or community that the file does not name
Subsystem of CLasA4_M13 (cristalzucsd/Liberibacter), a genome-scale metabolic model of an organism or community that the file does not name. It holds 5 reactions and 5 genes.

- 5-amino-1-(5-phospho-D-ribosyl)imidazole-4-carboxylate <-> 5-phosphoribosyl-5-carboxyaminoimidazole in the cytosol. Phosphoribosylaminoimidazole carboxylase (mutase rxn) (EC 5.4.99.18), encoded by VBICanLib130745_0040.
- Ubiquinone-8 + (S)-Dihydroorotate -> Ubiquinol-8 + Orotate in the cytosol. Dihydoorotic acid dehydrogenase (quinone8), encoded by VBICanLib130745_0171.
- (S)-Dihydroorotate + Menaquinone 8 -> Orotate + Menaquinol 8 in the cytosol. Dihydroorotic acid (menaquinone-8), encoded by VBICanLib130745_0347.
- ATP + Ammonium + Xanthosine 5'-phosphate -> 2 H+ + AMP + Diphosphate + GMP in the cytosol. GMP synthase (EC 6.3.5.2), encoded by VBICanLib130745_0325.
- Nicotinamide adenine dinucleotide phosphate - reduced + 2 H+ + GMP -> Nicotinamide adenine dinucleotide phosphate + Ammonium + IMP in the cytosol. GMP reductase (EC 1.7.1.7), encoded by VBICanLib130745_0817.